A KEGG organism pathway
Organism: Halomonas sp. H5 (Prokaryotes > Bacteria > other Gammaproteobacteria > Halomonas)
Projected from a reference pathway through KEGG orthologs, so not all of it need apply to this organism.
Only part of this genome's gene assignments is listed here.

## Genes
- flgC (ACQ1W9_06055): flagellar basal-body rod protein FlgC [K02388]
- flhA (ACQ1W9_06355): flagellar biosynthesis protein FlhA [K02400]
- rpoD (ACQ1W9_15545): RNA polymerase primary sigma factor [K03086]

The pathway described above: Flagellar assembly - Halomonas sp. H5
KEGG pathway hphz02040
Class: Cellular Processes > Cell motility
